A KEGG organism pathway
Organism: Streptococcus equi subsp. equi 4047 (Prokaryotes > Bacteria > Bacilli > Streptococcus)
Derived from the reference map by orthology, which does not show that the pathway is active here.

## Reactions
* D-Fructose 6-phosphate <=> D-Mannose 6-phosphate. D-Mannose 6-phosphate <=> D-Fructose 6-phosphate (R00772, EC 5.3.1.8). Catalysed by mannose-6-phosphate isomerase: SEQ_0434.
* D-Fructose => D-Fructose 6-phosphate. ATP + D-Fructose <=> ADP + D-Fructose 6-phosphate (R00760, EC 2.7.1.4). Catalysed by fructokinase: SEQ_0433.
* D-Fructose 6-phosphate => D-Fructose 1,6-bisphosphate. ATP + D-Fructose 6-phosphate <=> ADP + D-Fructose 1,6-bisphosphate (R00756, EC 2.7.1.11). Catalysed by 6-phosphofructokinase 1: SEQ_1011.
* D-Fructose 1,6-bisphosphate <=> D-Glyceraldehyde 3-phosphate. D-Fructose 1,6-bisphosphate <=> Glycerone phosphate + D-Glyceraldehyde 3-phosphate (R01068, EC 4.1.2.13). Catalysed by fructose-bisphosphate aldolase, class II: SEQ_1943.
* D-Glyceraldehyde 3-phosphate <=> Glycerone phosphate (R01015, EC 5.3.1.1). Catalysed by triosephosphate isomerase (TIM): SEQ_1503.
* D-Fructose 1-phosphate <=> Glycerone phosphate + D-Glyceraldehyde (R02568, EC 4.1.2.13). Catalysed by fructose-bisphosphate aldolase, class II: SEQ_1943.
* D-Fructose 1-phosphate => D-Fructose 1,6-bisphosphate. ATP + D-Fructose 1-phosphate <=> ADP + D-Fructose 1,6-bisphosphate (R13203, EC 2.7.1.56). Catalysed by 1-phosphofructokinase: SEQ_1300.
* D-Fructose => D-Fructose 1-phosphate. Protein N(pi)-phospho-L-histidine + D-Fructose <=> Protein histidine + D-Fructose 1-phosphate (R03232, EC 2.7.1.202). Catalysed by fructose PTS system EIIBC or EIIC component: SEQ_1299.
* D-Mannose => D-Mannose 6-phosphate. Protein N(pi)-phospho-L-histidine + D-Mannose <=> Protein histidine + D-Mannose 6-phosphate (R02630, EC 2.7.1.191). Catalysed by mannose PTS system EIIA component: SEQ_0873, SEQ_1375; mannose PTS system EIIAB component: SEQ_0494; mannose PTS system EIIC component: SEQ_0493; mannose PTS system EIID component: SEQ_0492, SEQ_0872, SEQ_1372.
* D-Sorbitol => Sorbitol 6-phosphate. Protein N(pi)-phospho-L-histidine + D-Sorbitol <=> Protein histidine + Sorbitol 6-phosphate (R05820, EC 2.7.1.198). Catalysed by glucitol/sorbitol PTS system EIIA component: SEQ_0282; glucitol/sorbitol PTS system EIIB component: SEQ_0283; glucitol/sorbitol PTS system EIIC component: SEQ_0284.

This pathway is Fructose and mannose metabolism - Streptococcus equi subsp. equi 4047.
KEGG pathway seu00051
Class: Metabolism > Carbohydrate metabolism
